One subsystem of Genome-scale model of Yarrowia lipolytica W29 (yhong075-sketch/iyali26_gem), a genome-scale metabolic model of Yarrowia lipolytica: 14 reactions and 20 genes.

- 2 acetyl-CoA ⇌ CoA + acetoacetyl-CoA in the cytoplasm. acetyl-CoA C-acetyltransferase (EC 2.3.1.9), encoded by YALI1_B11532g. Rhea 21036, 21037; KEGG R00238; MetaNetX MNXR190494.
- 2 acetyl-CoA ⇌ CoA + acetoacetyl-CoA in the mitochondria. acetyl-CoA C-acetyltransferase (EC 2.3.1.9), encoded by COBRAProtein84. Rhea 21036, 21037; KEGG R00238; MetaNetX MNXR190494.
- H2O + acetyl-CoA → CoA + acetate in the mitochondria. acetyl-CoA hydrolase (EC 3.1.2.1), encoded by COBRAProtein87. Rhea 20289, 20290; KEGG R00227; MetaNetX MNXR190549.
- H2O + (R)-S-lactoylglutathione → (R)-lactate + glutathione in the mitochondria. hydroxyacylglutathione hydrolase (EC 3.1.2.6), encoded by YALI1_D08946g. Rhea 25245, 25246; KEGG R01736; MetaNetX MNXR100353.
- 2 ferricytochrome c + (R)-lactate → 2 ferrocytochrome c + pyruvate + 2 H+_p+1 in the mitochondria. (R)-lactate:ferricytochrome-c 2-oxidoreductase (EC 1.1.2.4), encoded by YALI1_E03870g and COBRAProtein2. KEGG R00197; MetaNetX MNXR151784.
- NAD + (S)-malate → pyruvate + NADH + CO2 in the mitochondria. malic enzyme (NADP) (EC 1.1.1.42, 1.1.1.38, 1.1.1.39, 1.1.1.40), encoded by COBRAProtein484. Rhea 18253, 18254; KEGG R00216; MetaNetX MNXR101443.
- 2 ferricytochrome c + (S)-lactate → 2 ferrocytochrome c + pyruvate + 2 H+_p+1 in the mitochondria. (S)-Lactate:ferricytochrome-c 2-oxidoreductase (EC 1.1.2.3), encoded by YALI1_E25400g. KEGG R00196; MetaNetX MNXR151781.
- (R)-lactate [cytoplasm] + 2 ferricytochrome c [mitochondria] → 2 ferrocytochrome c [mitochondria] + pyruvate [cytoplasm] + 2 H+_p+1 [cytoplasm]. (R)-lactate:ferricytochrome-c 2-oxidoreductase (EC 1.1.2.4), encoded by (COBRAProtein2 and YALI1_E03870g) or YALI1_C08548g. KEGG R00197; MetaNetX MNXR151784.
- H+_p+1 + NADPH + methylglyoxal → NADP(+)_C21H28N7O17P3 + (S)-lactaldehyde in the cytoplasm. L-lactaldehyde:NADP+ 1-oxidoreductase (EC 1.2.1.49, 1.1.1.21, 1.1.1.283), encoded by YALI1_D09870g or YALI1_D09034g or YALI1_D15398g or YALI1_F12666g or YALI1_F32287g or YALI1_C28263g or YALI1_D11256g or YALI1_D14453g or YALI1_F12649g. Rhea 21748, 21749; KEGG R02260; MetaNetX MNXR145409.
- H2O + NAD + (S)-lactaldehyde → (S)-lactate + NADH in the cytoplasm. lactaldehyde dehydrogenase (EC 1.2.1.22, 1.2.1.21, 1.2.1.3, 1.2.1.-), no gene assigned. Rhea 14277, 14278; KEGG R01446; MetaNetX MNXR101018.
- 2 ferricytochrome c [mitochondria] + (S)-lactate [cytoplasm] → 2 ferrocytochrome c [mitochondria] + pyruvate [cytoplasm] + 2 H+_p+1 [cytoplasm]. (S)-lactate:ferricytochrome-c 2-oxidoreductase (EC 1.1.2.3, 1.1.2.4), encoded by YALI1_E03870g and COBRAProtein2. KEGG R00196; MetaNetX MNXR151781.
- pyruvate → CO2 + acetaldehyde in the cytoplasm. pyruvate decarboxylase (EC 4.1.1.1), encoded by YALI1_D12832g. KEGG R00755; MetaNetX MNXR102421.
- H2O + (R)-S-lactoylglutathione → (R)-lactate + glutathione in the cytoplasm. hydroxyacylglutathione hydrolase (EC 3.1.2.6), encoded by YALI1_D08946g. Rhea 25245, 25246; KEGG R01736; MetaNetX MNXR100353.
- methylglyoxal + glutathione → (R)-S-lactoylglutathione in the cytoplasm. lactoylglutathione lyase (EC 4.4.1.5), encoded by COBRAProtein473. Rhea 19069, 19070; KEGG R02530; MetaNetX MNXR100355.

Subsystem: Pyruvate metabolism